Glycerolipid metabolism in Lactococcus lactis
Subsystem of 1358.1413 (emmamglass/ProbioticsAndWomensHealth), a genome-scale metabolic model of Lactococcus lactis. It holds 8 reactions and 17 genes.
The model file names no subsystems; reactions are grouped by the subsystem or pathway that their identifiers have in BiGG, VMH, KEGG or MetaCyc, so a group may be only a fragment of its pathway.
The model names genes by KEGG entries, such as orn:DV701_17895. These are probably homologs, not this organism's own genes.

1. Phosphatidylglycerol:Membrane-Derived-Oligosaccharide-D-Glucose Glycerophosphotransferase, EC 2.7.8.20
   Diglucosyl-diacylglycerol + Phosphatidylglycerol ⇌ Glycerophosphoglycoglycerolipid + 1,2-Diacyl-sn-glycerol  (cytosol)
   Genes: orn:DV701_17895 or llk:LLKF_0824

2. ATP:1,2-diacylglycerol 3-phosphotransferase, EC 2.7.1.107
   1,2-Diacyl-sn-glycerol + ATP ⇌ 1,2-diacyl-sn-glycerol 3-phosphate + ADP + H+  (cytosol)
   Genes: apr:Apre_0330 or llk:LLKF_0472 or vte:BHY08_08695 or sag:SAG1320

3. UDPglucose:1,2-diacylglycerol 3-D-glucosyltransferase, EC 2.4.1.157, 2.4.1.336
   UDP-glucose + 1,2-Diacyl-sn-glycerol ⇌ Glcbeta1->3acyl2Gro + UDP  (cytosol)
   Genes: cdj:BFC22_01850 or cyp:PCC8801_0599 or mbf:BHV42_03375

4. Monoacylglycerol Acylhydrolase, EC 3.1.1.23, 3.1.1.79
   Glyceride + H2O ⇌ Carboxylic acid + H+ + Glycerol  (cytosol)
   Genes: ttz:FHG85_12130 or mrm:A7982_13246

5. ATP:glycerol 3-phosphotransferase, EC 2.7.1.30
   ATP + Glycerol ⇌ ADP + H+ + Glycerol-3-phosphate  (cytosol)
   Genes: llj:LG36_1155

6. Sn-Glycerol-3-Phosphate Phosphohydrolase, EC 3.1.3.21
   Glycerol-3-phosphate + H2O → Glycerol + Phosphate  (cytosol)
   Genes: bamc:U471_05410 or vig:BKP57_15180 or apak:AP3564_14910

7. Glycerol:Nad+ 2-Oxidoreductase, EC 1.1.1.6
   NAD + Glycerol ⇌ NADH + H+ + Glycerone  (cytosol)
   Genes: nmk:CHR53_16625

8. ATP:glycerone phosphotransferase, EC 2.7.1.29
   ATP + Glycerone ⇌ ADP + H+ + Glycerone-phosphate  (cytosol)
   Genes: llc:LACR_0250